One subsystem of BC07_35 (blhansen/GEM_method_review), a genome-scale metabolic model of an organism or community that the file does not name: 30 reactions and 16 genes.
The model file names no subsystems; reactions are grouped by the subsystem or pathway that their identifiers have in BiGG, VMH, KEGG or MetaCyc, so a group may be only a fragment of its pathway.

reaction | equation | compartment | EC | gene rule | PMID
Arachidonate 5-lipoxygenase | 5(S)-HPETE(1-) -> H2O + leukotriene A4(1-) | cytoplasm | 1.13.11.34 | HGNC:435 | -
Leukotriene C4 synthase | glutathionate(1-) + leukotriene A4(1-) -> leukotriene C4(2-) | endoplasmic reticulum | 4.4.1.20 | HGNC:6719 or HGNC:7063 or HGNC:7064 | -
Gamma-glutamyltransferase 5 | H2O + leukotriene C4(2-) <-> L-glutamate(1-) + leukotriene D4 | endoplasmic reticulum | 3.4.19.14 | HGNC:4260 | -
RE1818 | 12-dehydro-leukotriene B4 + glutathionate(1-) <-> 12-oxo-c-LTB3 | mitochondrion | - | HGNC:16906 or HGNC:4643 or HGNC:7061 | -
RE1818 | 12-dehydro-leukotriene B4 + glutathionate(1-) <-> 12-oxo-c-LTB3 | endoplasmic reticulum | - | HGNC:7061 or HGNC:7063 or HGNC:7064 | -
RE1818 | 12-dehydro-leukotriene B4 + glutathionate(1-) <-> 12-oxo-c-LTB3 | peroxisome | - | HGNC:16906 | -
RE3012 | 20-oxoleukotriene B4 + H2O + NAD(1-) <-> 2 H+ + 20-hydroxy-20-oxoleukotriene B4(2-) + NADH(2-) | cytoplasm | - | HGNC:405 or HGNC:412 | -
RE3335 | 6,7-dihydro-5-oxo-12-epi-leukotriene B + ATP(4-) + coenzyme A(4-) <-> 5-oxo-12(R)-hydroxy-eicosa-8E,10E,14Z-trienoyl-CoA + AMP(2-) + diphosphate(3-) | mitochondrion | - | HGNC:16496 or HGNC:16526 or HGNC:3569 or HGNC:3570 or HGNC:3571 | -
RE3345 | 6,7-dihydro-5-oxo-12-epi-leukotriene B + ATP(4-) + coenzyme A(4-) <-> 5-oxo-12(S)-hydroxy-eicosa-8E,10E,14Z-trienoyl-CoA + AMP(2-) + diphosphate(3-) | mitochondrion | - | HGNC:16496 or HGNC:16526 or HGNC:3569 or HGNC:3570 or HGNC:3571 | -
RE3446 | 10,11-dihydro-12-epi-leukotriene B4 + ATP(4-) + coenzyme A(4-) <-> 10,11-dihydro-LTB4-CoA + AMP(2-) + diphosphate(3-) | mitochondrion | - | HGNC:16496 or HGNC:16526 or HGNC:3569 or HGNC:3570 or HGNC:3571 | -
RE3562 | ATP(4-) + coenzyme A(4-) + 20-hydroxy-20-oxoleukotriene B4(2-) <-> 20-CoA-20-oxo-leukotriene B4 + AMP(2-) + diphosphate(3-) | mitochondrion | - | HGNC:16496 or HGNC:16526 or HGNC:3569 or HGNC:3570 or HGNC:3571 | -
RE3335 | 6,7-dihydro-5-oxo-12-epi-leukotriene B + ATP(4-) + coenzyme A(4-) <-> 5-oxo-12(R)-hydroxy-eicosa-8E,10E,14Z-trienoyl-CoA + AMP(2-) + diphosphate(3-) | endoplasmic reticulum | - | HGNC:10996 or HGNC:16496 or HGNC:16526 or HGNC:3569 or HGNC:3570 or HGNC:3571 | -
RE3345 | 6,7-dihydro-5-oxo-12-epi-leukotriene B + ATP(4-) + coenzyme A(4-) <-> 5-oxo-12(S)-hydroxy-eicosa-8E,10E,14Z-trienoyl-CoA + AMP(2-) + diphosphate(3-) | endoplasmic reticulum | - | HGNC:10996 or HGNC:16496 or HGNC:16526 or HGNC:3569 or HGNC:3570 or HGNC:3571 | -
RE3446 | 10,11-dihydro-12-epi-leukotriene B4 + ATP(4-) + coenzyme A(4-) <-> 10,11-dihydro-LTB4-CoA + AMP(2-) + diphosphate(3-) | endoplasmic reticulum | - | HGNC:10996 or HGNC:16496 or HGNC:16526 or HGNC:3569 or HGNC:3570 or HGNC:3571 | -
RE3562 | ATP(4-) + coenzyme A(4-) + 20-hydroxy-20-oxoleukotriene B4(2-) <-> 20-CoA-20-oxo-leukotriene B4 + AMP(2-) + diphosphate(3-) | endoplasmic reticulum | - | HGNC:10996 or HGNC:16496 or HGNC:16526 or HGNC:3569 or HGNC:3570 or HGNC:3571 | -
RE3335 | 6,7-dihydro-5-oxo-12-epi-leukotriene B + ATP(4-) + coenzyme A(4-) <-> 5-oxo-12(R)-hydroxy-eicosa-8E,10E,14Z-trienoyl-CoA + AMP(2-) + diphosphate(3-) | peroxisome | - | HGNC:10996 or HGNC:16496 or HGNC:16526 or HGNC:3569 or HGNC:3570 or HGNC:3571 | -
RE3345 | 6,7-dihydro-5-oxo-12-epi-leukotriene B + ATP(4-) + coenzyme A(4-) <-> 5-oxo-12(S)-hydroxy-eicosa-8E,10E,14Z-trienoyl-CoA + AMP(2-) + diphosphate(3-) | peroxisome | - | HGNC:10996 or HGNC:16496 or HGNC:16526 or HGNC:3569 or HGNC:3570 or HGNC:3571 | -
RE3446 | 10,11-dihydro-12-epi-leukotriene B4 + ATP(4-) + coenzyme A(4-) <-> 10,11-dihydro-LTB4-CoA + AMP(2-) + diphosphate(3-) | peroxisome | - | HGNC:10996 or HGNC:16496 or HGNC:16526 or HGNC:3569 or HGNC:3570 or HGNC:3571 | -
RE3562 | ATP(4-) + coenzyme A(4-) + 20-hydroxy-20-oxoleukotriene B4(2-) <-> 20-CoA-20-oxo-leukotriene B4 + AMP(2-) + diphosphate(3-) | peroxisome | - | HGNC:10996 or HGNC:16496 or HGNC:16526 or HGNC:3569 or HGNC:3570 or HGNC:3571 | -
RE3577 | 20-COOH-leukotriene E4 + ATP(4-) + coenzyme A(4-) <-> CoA-20-COOH-LTE4 + AMP(2-) + diphosphate(3-) | peroxisome | - | HGNC:10996 or HGNC:16496 or HGNC:16526 or HGNC:3569 or HGNC:3570 or HGNC:3571 | -
RE3532 | 9-deoxy-delta12-PGD2 + glutathionate(1-) <-> S-(9-deoxy-delta12-PGD2)-glutathione | mitochondrion | - | HGNC:16906 or HGNC:4643 or HGNC:7061 | -
RE3532 | 9-deoxy-delta12-PGD2 + glutathionate(1-) <-> S-(9-deoxy-delta12-PGD2)-glutathione | endoplasmic reticulum | - | HGNC:7061 or HGNC:7063 or HGNC:7064 | -
RE3533 | prostaglandin J2 + glutathionate(1-) <-> S-(PGJ2)-glutathione | mitochondrion | - | HGNC:16906 or HGNC:4643 or HGNC:7061 | -
RE3533 | prostaglandin J2 + glutathionate(1-) <-> S-(PGJ2)-glutathione | endoplasmic reticulum | - | HGNC:7061 or HGNC:7063 or HGNC:7064 | -
RE3534 | delta12-Prostaglandin J2 + glutathionate(1-) <-> S-(9-deoxy-delta9,12-PGD2)-glutathione | mitochondrion | - | HGNC:16906 or HGNC:4643 or HGNC:7061 | -
RE3534 | delta12-Prostaglandin J2 + glutathionate(1-) <-> S-(9-deoxy-delta9,12-PGD2)-glutathione | endoplasmic reticulum | - | HGNC:7061 or HGNC:7063 or HGNC:7064 | -
RE3554 | prostaglandin A2 + glutathionate(1-) <-> S-(PGA2)-glutathione + H+ | mitochondrion | - | HGNC:16906 or HGNC:4643 or HGNC:7061 | -
RE3554 | prostaglandin A2 + glutathionate(1-) <-> S-(PGA2)-glutathione + H+ | endoplasmic reticulum | - | HGNC:7061 or HGNC:7063 or HGNC:7064 | -
RE3557 | prostaglandin A1(1-) + glutathionate(1-) <-> S-(PGA1)-glutathione | mitochondrion | - | HGNC:16906 or HGNC:4643 or HGNC:7061 | -
RE3557 | prostaglandin A1(1-) + glutathionate(1-) <-> S-(PGA1)-glutathione | endoplasmic reticulum | - | HGNC:7061 or HGNC:7063 or HGNC:7064 | -

Genes: HGNC:435, HGNC:4260, HGNC:6719, HGNC:7063, HGNC:7064, HGNC:16906, HGNC:4643, HGNC:7061, HGNC:405, HGNC:412, HGNC:16496, HGNC:16526, HGNC:3569, HGNC:3570, HGNC:3571, HGNC:10996

Subsystem: EICOSANOID METABOLISM